10-trans-heptadecenoyl-CoA degradation (reductase-dependent, yeast) in Diaphorobacter nitroreducens
Subsystem of Diaphorobacter-nitroreducens (paromita98/RECONSTRUCTION-OF-GENOME-SCALE-METABOLIC-MODEL), a genome-scale metabolic model of Diaphorobacter nitroreducens. It holds 29 reactions and 5 genes.

1. Succinyl-CoA:acetyl-CoA C-acyltransferase, EC 2.3.1.9, 2.3.1.16
   CoA + 3-Oxoadipyl-CoA → Acetyl-CoA + Succinyl-CoA  (cytosol)
   Genes: NZ_CP016278_1_1199735_1200904 or NZ_CP016278_1_824498_825670

2. acetyl-CoA:propanoyl-CoA 2-C-acetyltransferase, EC 2.3.1.9, 2.3.1.16
   Acetyl-CoA + Propionyl-CoA ⇌ CoA + 2-Methylacetoacetyl-CoA  (cytosol)
   Genes: NZ_CP016278_1_1199735_1200904 or NZ_CP016278_1_824498_825670

3. butanoyl-CoA:acetyl-CoA C-butanoyltransferase, EC 2.3.1.9, 2.3.1.16
   Acetyl-CoA + Butyryl-CoA ⇌ CoA + 3-Oxohexanoyl-CoA  (cytosol)
   Genes: NZ_CP016278_1_1199735_1200904 or NZ_CP016278_1_824498_825670

4. Octanoyl-CoA:acetyl-CoA C-acyltransferase, EC 2.3.1.9, 2.3.1.16
   Acetyl-CoA + Octanoyl-CoA ⇌ CoA + 3-Oxodecanoyl-CoA  (cytosol)
   Genes: NZ_CP016278_1_1199735_1200904 or NZ_CP016278_1_824498_825670

5. myristoyl-CoA:acetylCoA C-myristoyltransferase, EC 2.3.1.9, 2.3.1.16
   Acetyl-CoA + Myristoyl-CoA ⇌ CoA + 3-Oxopalmitoyl-CoA  (cytosol)
   Genes: NZ_CP016278_1_1199735_1200904 or NZ_CP016278_1_824498_825670

6. Decanoyl-CoA:acetyl-CoA C-acyltransferase, EC 2.3.1.9, 2.3.1.16
   Acetyl-CoA + Decanoyl-CoA ⇌ CoA + 3-Oxododecanoyl-CoA  (cytosol)
   Genes: NZ_CP016278_1_1199735_1200904 or NZ_CP016278_1_824498_825670

7. Hexanoyl-CoA:acetyl-CoA C-acyltransferase, EC 2.3.1.9, 2.3.1.16
   Acetyl-CoA + Hexanoyl-CoA ⇌ CoA + 3-Oxooctanoyl-CoA  (cytosol)
   Genes: NZ_CP016278_1_1199735_1200904 or NZ_CP016278_1_824498_825670

8. rxn03796, EC 2.3.1.9, 2.3.1.16
   CoA + Benzoyl acetyl-CoA ⇌ H+ + Acetyl-CoA + Benzoyl-CoA  (cytosol)
   Genes: NZ_CP016278_1_1199735_1200904 or NZ_CP016278_1_824498_825670

9. Acyl-CoA:acetyl-CoA C-acyltransferase, EC 2.3.1.9, 2.3.1.16
   Acetyl-CoA + Acyl-CoA ⇌ CoA + 3-Oxoacyl-CoA  (cytosol)
   Genes: NZ_CP016278_1_1199735_1200904 or NZ_CP016278_1_824498_825670

10. Lauroyl-CoA:acetyl-CoA C-acyltransferase, EC 2.3.1.9, 2.3.1.16
   Acetyl-CoA + Lauroyl-CoA ⇌ CoA + 3-Oxotetradecanoyl-CoA  (cytosol)
   Genes: NZ_CP016278_1_1199735_1200904 or NZ_CP016278_1_824498_825670

11. rxn07681, EC 2.3.1.9, 2.3.1.16
   Acetyl-CoA + OPC6-CoA ⇌ CoA + 3-Oxo-OPC8-CoA  (cytosol)
   Genes: NZ_CP016278_1_1199735_1200904 or NZ_CP016278_1_824498_825670

12. rxn07685, EC 2.3.1.9, 2.3.1.16
   Acetyl-CoA + OPC4-CoA ⇌ CoA + 3-Oxo-OPC6-CoA  (cytosol)
   Genes: NZ_CP016278_1_1199735_1200904 or NZ_CP016278_1_824498_825670

13. rxn07689, EC 2.3.1.9, 2.3.1.16
   Acetyl-CoA + (+)-7-Isojasmonic acid CoA ⇌ CoA + 3-Oxo-OPC4-CoA  (cytosol)
   Genes: NZ_CP016278_1_1199735_1200904 or NZ_CP016278_1_824498_825670

14. rxn07727, EC 2.3.1.9, 2.3.1.16
   Acetyl-CoA + (4Z,7Z,10Z,13Z,16Z,19Z)-Docosahexaenoyl-CoA ⇌ CoA + (6Z,9Z,12Z,15Z,18Z,21Z)-3-Oxotetracosahexa-6,9,12,15,18,21-enoyl-CoA  (cytosol)
   Genes: NZ_CP016278_1_1199735_1200904 or NZ_CP016278_1_824498_825670

15. rxn07743, EC 2.3.1.9, 2.3.1.16
   Acetyl-CoA + (4Z,7Z,10Z,13Z,16Z)-Docosapentaenoyl-CoA ⇌ CoA + (6Z,9Z,12Z,15Z,18Z)-3-Oxotetracosapenta-6,9,12,15,18-enoyl-CoA  (cytosol)
   Genes: NZ_CP016278_1_1199735_1200904 or NZ_CP016278_1_824498_825670

16. 7-methyl-3-oxo-6-octenoyl-CoA:acetyl-CoA C-acyltransferase, EC 2.3.1.9, 2.3.1.16
   CoA + 7-Methyl-3-oxo-6-octenoyl-CoA ⇌ Acetyl-CoA + 5-Methylhex-4-enoyl-CoA  (cytosol)
   Genes: NZ_CP016278_1_1199735_1200904 or NZ_CP016278_1_824498_825670

17. 3-methylcrotonyl-CoA:acetyl-CoA C-acyltransferase, EC 2.3.1.9, 2.3.1.16
   CoA + 5-Methyl-3-oxo-4-hexenoyl-CoA ⇌ H+ + Acetyl-CoA + Dimethylacryloyl-CoA  (cytosol)
   Genes: NZ_CP016278_1_1199735_1200904 or NZ_CP016278_1_824498_825670

18. 3-cis-Dodecenoyl-CoA delta3-cis-delta2-trans-isomerase, EC 5.3.3.8
   (3Z)-Dodecenoyl-CoA ⇌ H+ + (2E)-Dodecenoyl-CoA  (cytosol)
   Genes: NZ_CP016278_1_3775399_3777378 or NZ_CP016278_1_683529_685577

19. cis,cis-3,6-Dodecadienoyl-CoA delta3-cis-delta2-trans-isomerase, EC 5.3.3.8
   cis,cis-3,6-Dodecadienoyl-CoA ⇌ trans,cis-Lauro-2,6-dienoyl-CoA  (cytosol)
   Genes: NZ_CP016278_1_3775399_3777378 or NZ_CP016278_1_683529_685577

20. acetyl-CoA C-acyltransferase, putative / 3-ketoacyl-CoA thiolase, putative, EC 2.3.1.9, 2.3.1.16
   CoA + 3alpha,7alpha-Dihydroxy-5beta-24-oxocholestanoyl-CoA → Propionyl-CoA + Chenodeoxyglycocholoyl-CoA  (cytosol)
   Genes: NZ_CP016278_1_1199735_1200904 or NZ_CP016278_1_824498_825670

21. hexadecenoyl-coa cis-trans isomerization, EC 5.3.3.8
   Hexadecenoyl-CoA → H+ + (2E)-Hexadecenoyl-CoA  (cytosol)
   Genes: NZ_CP016278_1_3775399_3777378 or NZ_CP016278_1_683529_685577

22. 3-ketoacyl-CoA thiolase, EC 2.3.1.9, 2.3.1.16
   CoA + 3-Oxostearoyl-CoA → H+ + Acetyl-CoA + Palmitoyl-CoA  (cytosol)
   Genes: NZ_CP016278_1_1199735_1200904 or NZ_CP016278_1_824498_825670

23. acyl-CoA oxidase (hexadecanoyl-CoA), peroxisomal, EC 1.3.3.6
   O2 + Palmitoyl-CoA → H2O2 + (2E)-Hexadecenoyl-CoA  (cytosol)
   Genes: NZ_CP016278_1_375256_374084

24. Octadecenoyl-coa cis-trans isomerization, EC 5.3.3.8
   Octadecenoyl-CoA → (2E)-Octadecenoyl-CoA  (cytosol)
   Genes: NZ_CP016278_1_3775399_3777378 or NZ_CP016278_1_683529_685577

25. tetradecenoyl-coa cis-trans isomerization, EC 5.3.3.8
   Tetradecenoyl-CoA → H+ + (2E)-Tetradecenoyl-CoA  (cytosol)
   Genes: NZ_CP016278_1_3775399_3777378 or NZ_CP016278_1_683529_685577

26. acyl-CoA oxidase (octadecanoyl-CoA), peroxisomal, EC 1.3.3.6
   H+ + O2 + strcoa → H2O2 + (2E)-Octadecenoyl-CoA  (cytosol)
   Genes: NZ_CP016278_1_375256_374084

27. acyl-CoA oxidase, EC 1.3.3.6
   O2 + Myristoyl-CoA → H2O2 + (2E)-Tetradecenoyl-CoA  (cytosol)
   Genes: NZ_CP016278_1_375256_374084

28. acyl-CoA oxidase (dodecanoyl-CoA), peroxisomal, EC 1.3.3.6
   O2 + Lauroyl-CoA → H2O2 + (2E)-Dodecenoyl-CoA  (cytosol)
   Genes: NZ_CP016278_1_375256_374084

29. acyl-CoA oxidase (decanoyl-CoA), peroxisomal, EC 1.3.3.6
   O2 + Decanoyl-CoA → H2O2 + (2E)-Decenoyl-CoA  (cytosol)
   Genes: NZ_CP016278_1_375256_374084

Genes: NZ_CP016278_1_1199735_1200904, NZ_CP016278_1_824498_825670, NZ_CP016278_1_3775399_3777378, NZ_CP016278_1_683529_685577, NZ_CP016278_1_375256_374084